Tyrosine, Tryptophan, and Phenylalanine Metabolism in an organism or community that the file does not name
Subsystem of SRR9275141.asm1 (Gibbons-Lab/2021_microbiome_course_data), a genome-scale metabolic model of an organism or community that the file does not name. It holds 21 reactions and 24 genes.
The model file names no subsystems; reactions are grouped by the subsystem or pathway that their identifiers have in BiGG, VMH, KEGG or MetaCyc, so a group may be only a fragment of its pathway.

1. Aldehyde dehydrogenase  indole 3 acetaldehyde  NADP (ALDD20y), EC 1.2.1.5
   H2O + Indole 3 acetaldehyde + NADP+ => 2 H+ + Indole 3 acetate + NADPH  (cytosol)
   Genes: k141_42_145
   MetaNetX MNXR95746

2. 3-deoxy-D-arabino-heptulosonate 7-phosphate synthetase (DDPA), EC 2.5.1.54
   D-Erythrose 4-phosphate + H2O + Phosphoenolpyruvate => 2-Dehydro-3-deoxy-D-arabino-heptonate 7-phosphate + Phosphate  (cytosol)
   Genes: k141_45_131 or k141_45_132
   Rhea 14717, 14718; KEGG R01826; MetaNetX MNXR97218

3. 3-dehydroquinate synthase (DHQS), EC 4.2.3.4
   2-Dehydro-3-deoxy-D-arabino-heptonate 7-phosphate => 3-Dehydroquinate + Phosphate  (cytosol)
   Genes: k141_36_29
   Rhea 21968, 21969; KEGG R03083; MetaNetX MNXR97447

4. 3-dehydroquinate dehydratase, irreversible (DHQTi), EC 4.2.1.10
   3-Dehydroquinate => 3-Dehydroshikimate + H2O  (cytosol)
   Genes: k141_36_28 or k141_36_29 or k141_4_41
   Rhea 21096, 21097; KEGG R03084; MetaNetX MNXR97449

5. Shikimate dehydrogenase (SHK3Dr), EC 1.1.1.25, 1.1.1.282
   3-Dehydroshikimate + H+ + NADPH <=> NADP+ + Shikimate  (cytosol)
   Genes: k141_20_18 or k141_36_29
   Rhea 17737, 17738; KEGG R02413; MetaNetX MNXR104378

6. Shikimate kinase (SHKK), EC 2.7.1.71
   ATP + Shikimate => ADP + H+ + Shikimate 5-phosphate  (cytosol)
   Genes: k141_36_29
   Rhea 13121, 13122; KEGG R02412; MetaNetX MNXR104379

7. 3-phosphoshikimate 1-carboxyvinyltransferase (PSCVT), EC 2.5.1.19
   Phosphoenolpyruvate + Shikimate 5-phosphate <=> 5-O-(1-Carboxyvinyl)-3-phosphoshikimate + Phosphate  (cytosol)
   Genes: k141_36_29 or k141_62_15
   Rhea 21256, 21257; KEGG R03460; MetaNetX MNXR103226

8. Chorismate synthase (CHORS), EC 4.2.3.5
   5-O-(1-Carboxyvinyl)-3-phosphoshikimate => Chorismate + Phosphate  (cytosol)
   Genes: k141_36_30
   Rhea 21020, 21021; KEGG R01714; MetaNetX MNXR96709

9. Anthranilate synthase (ANS), EC 4.1.3.27
   Chorismate + L-Glutamine => Anthranilate + L-Glutamate + H+ + Pyruvate  (cytosol)
   Genes: k141_30_68 or k141_8_68 or (k141_30_68 and k141_8_68) or (k141_43_32 and k141_8_68)
   Rhea 21732, 21733; KEGG R00986; MetaNetX MNXR95843

10. Anthranilate phosphoribosyltransferase (ANPRT), EC 2.4.2.18
   Anthranilate + 5-Phospho-alpha-D-ribose 1-diphosphate => Diphosphate + N-(5-Phospho-D-ribosyl)anthranilate  (cytosol)
   Genes: k141_30_68 or k141_43_32 or k141_8_68
   Rhea 11768, 11769; KEGG R01073; MetaNetX MNXR95842

11. Phosphoribosylanthranilate isomerase (irreversible) (PRAIi), EC 5.3.1.24
   N-(5-Phospho-D-ribosyl)anthranilate => 1-(2-Carboxyphenylamino)-1-deoxy-D-ribulose 5-phosphate  (cytosol)
   Genes: k141_7_9
   Rhea 21540, 21541; KEGG R03509; MetaNetX MNXR103156

12. Indole-3-glycerol-phosphate synthase (IGPS), EC 4.1.1.48
   1-(2-Carboxyphenylamino)-1-deoxy-D-ribulose 5-phosphate + H+ => C'-(3-Indolyl)-glycerol 3-phosphate + CO2 + H2O  (cytosol)
   Genes: k141_30_68 or k141_42_201
   Rhea 23476, 23477; KEGG R03508; MetaNetX MNXR100814

13. Tryptophan synthase (indoleglycerol phosphate) (TRPS1), EC 4.2.1.20
   C'-(3-Indolyl)-glycerol 3-phosphate + L-Serine => Glyceraldehyde 3-phosphate + H2O + L-Tryptophan  (cytosol)
   Genes: k141_42_201 or k141_42_202 or (k141_42_201 and k141_42_202)
   Rhea 10532, 10533; KEGG R02722; MetaNetX MNXR104343

14. Tryptophan synthase (indoleglycerol phosphate) (TRPS3), EC 4.1.2.8, 4.2.1.20
   C'-(3-Indolyl)-glycerol 3-phosphate => Glyceraldehyde 3-phosphate + Indole  (cytosol)
   Genes: k141_42_201 or k141_42_202 or (k141_42_201 and k141_42_202)
   Rhea 14081, 14082; KEGG R02340; MetaNetX MNXR99889

15. Tryptophan synthase (indole) (TRPS2), EC 4.2.1.122, 4.2.1.20
   Indole + L-Serine => H2O + L-Tryptophan  (cytosol)
   Genes: k141_42_201 or (k141_42_201 and k141_42_202)
   Rhea 26434, 26435; KEGG R00674; MetaNetX MNXR104946

16. Phenylalanine transaminase (PHETA1), EC 2.6.1.1, 2.6.1.5, 2.6.1.57, 2.6.1.9
   2-Oxoglutarate + L-Phenylalanine <=> L-Glutamate + Phenylpyruvate  (cytosol)
   Genes: k141_14_22 or k141_20_10 or k141_30_28 or k141_38_33 or k141_42_164 or k141_4_5
   Rhea 25152, 25153; KEGG R00694; MetaNetX MNXR126234

17. Tyrosine transaminase (TYRTA), EC 2.6.1.1, 2.6.1.5, 2.6.1.57, 2.6.1.9
   2-Oxoglutarate + L-Tyrosine <=> 3-(4-Hydroxyphenyl)pyruvate + L-Glutamate  (cytosol)
   Genes: k141_14_22 or k141_20_10 or k141_30_28 or k141_38_33 or k141_4_5
   Rhea 15093, 15094; KEGG R00734; MetaNetX MNXR105000

18. Tyrosine transaminase  irreversible (TYRTAi), EC 2.6.1.1, 2.6.1.5, 2.6.1.57, 2.6.1.9
   3-(4-Hydroxyphenyl)pyruvate + L-Glutamate => 2-Oxoglutarate + L-Tyrosine  (cytosol)
   Genes: k141_42_164 or k141_4_5
   Rhea 15093, 15094; KEGG R00734; MetaNetX MNXR105000

19. Chorismate mutase (CHORM), EC 5.4.99.5
   Chorismate => Prephenate  (cytosol)
   Genes: k141_45_64
   Rhea 13897, 13898; KEGG R01715; MetaNetX MNXR96708

20. Prephenate dehydrogenase (PPND), EC 1.3.1.12
   NAD+ + Prephenate => 3-(4-Hydroxyphenyl)pyruvate + CO2 + NADH  (cytosol)
   Genes: k141_26_66 or k141_45_64
   Rhea 13869, 13870; KEGG R01728; MetaNetX MNXR103121

21. Prephenate dehydratase (PPNDH), EC 4.2.1.51, 4.2.1.91
   H+ + Prephenate => CO2 + H2O + Phenylpyruvate  (cytosol)
   Genes: k141_26_67
   Rhea 21648, 21649; KEGG R01373; MetaNetX MNXR126086